Naphthalene degradation in Acinetobacter junii NIPH 182
Subsystem of AGORA2 Acinetobacter junii NIPH 182, a genome-scale metabolic model of Acinetobacter junii NIPH 182, version 2.01. It holds 5 reactions and 4 genes.

1. salicylate,NADH:oxygen oxidoreductase, EC 1.14.13.1
   4-Hydroxymethylsalicylate + 2 H+ + NADH + O2 → 4-Hydroxymethylcatechol + CO2 + H2O + NAD+  (cytosol)
   Genes: F949_RS07555

2. salicylate,NADH:oxygen oxidoreductase, EC 1.14.13.1
   2 H+ + m-Cresotic acid + NADH + O2 → 4-Methylcatechol + CO2 + H2O + NAD+  (cytosol)
   Genes: F949_RS07555

3. Spore photoproduct lyase (EC 4.1.99.-)
   2-Methylnaphthalene + Fumarate → Naphthyl-2-methyl-succinic acid  (cytosol)
   Genes: ribBA or ribB

4. Acetyl-CoA:acetoacetyl-CoA transferase, alpha subunit (EC 2.8.3.8), EC 2.8.3.-
   Naphthyl-2-methyl-succinic acid + Succinyl-CoA ⇌ Naphthyl-2-methyl-succinyl-CoA + Succinate  (cytosol)
   Genes: F949_RS09580 and unknown gene

5. salicylate,NADH:oxygen oxidoreductase, EC 1.14.13.1
   3-Methylsalicylate + 2 H+ + NADH + O2 → 3-Methylcatechol + CO2 + H2O + NAD+  (cytosol)
   Genes: F949_RS07555

Genes: F949_RS07555, ribBA, ribB, F949_RS09580